model_Lplantarum (BioSystemsUM/merlinv4_paper): Pentose phosphate pathway
Organism: Lactiplantibacillus plantarum WCFS1
19 reactions and 24 genes.

- D-Ribose + ATP <-> ADP + D-Ribose 5-phosphate in the inside. ATP + D-Ribose <=> ADP + D-Ribose 5-phosphate (EC 2.7.1.15), encoded by lp_2251 or lp_3660 or lp_0500.
- D-Ribose 5-phosphate <-> D-Ribulose 5-phosphate in the inside. D-Ribose 5-phosphate <=> D-Ribulose 5-phosphate (EC 5.3.1.6), encoded by lp_0602.
- D-Ribulose 5-phosphate <-> D-Xylulose 5-phosphate in the inside. D-Ribulose 5-phosphate <=> D-Xylulose 5-phosphate (EC 5.1.3.1), encoded by lp_1621.
- Sedoheptulose 7-phosphate + D-Glyceraldehyde 3-phosphate <-> D-Xylulose 5-phosphate + D-Ribose 5-phosphate in the inside. Sedoheptulose 7-phosphate + D-Glyceraldehyde 3-phosphate <=> D-Ribose 5-phosphate + D-Xylulose 5-phosphate (EC 2.2.1.1), encoded by lp_1083 or lp_3135 or lp_3538.
- alpha-D-Ribose 1-phosphate <-> D-Ribose 5-phosphate in the inside. alpha-D-Ribose 1-phosphate <=> D-Ribose 5-phosphate (EC 5.4.2.7, 5.4.2.2), encoded by lp_0764.
- ATP + D-Ribose 5-phosphate <-> AMP + 5-Phospho-alpha-D-ribose 1-diphosphate in the inside. ATP + D-Ribose 5-phosphate <=> AMP + 5-Phospho-alpha-D-ribose 1-diphosphate (EC 2.7.6.1), encoded by lp_0471 or lp_2166.
- beta-D-Fructose 6-phosphate + D-Glyceraldehyde 3-phosphate <-> D-Xylulose 5-phosphate + D-Erythrose 4-phosphate in the inside. beta-D-Fructose 6-phosphate + D-Glyceraldehyde 3-phosphate <=> D-Erythrose 4-phosphate + D-Xylulose 5-phosphate (EC 2.2.1.1), encoded by lp_1083 or lp_3135 or lp_0491 or lp_3538 or lp_0489.
- Sedoheptulose 7-phosphate + D-Glyceraldehyde 3-phosphate <-> beta-D-Fructose 6-phosphate + D-Erythrose 4-phosphate in the inside. Sedoheptulose 7-phosphate + D-Glyceraldehyde 3-phosphate <=> D-Erythrose 4-phosphate + beta-D-Fructose 6-phosphate (EC 2.2.1.2), encoded by lp_2600 or lp_3539.
- ATP + beta-D-Fructose 6-phosphate <-> beta-D-Fructose 1,6-bisphosphate + ADP in the inside. ATP + beta-D-Fructose 6-phosphate <=> ADP + beta-D-Fructose 1,6-bisphosphate (EC 2.7.1.11), encoded by lp_1898.
- beta-D-Fructose 1,6-bisphosphate <-> Glycerone phosphate + D-Glyceraldehyde 3-phosphate in the inside. beta-D-Fructose 1,6-bisphosphate <=> Glycerone phosphate + D-Glyceraldehyde 3-phosphate (EC 4.1.2.13), encoded by lp_0330.
- 2-Dehydro-3-deoxy-6-phospho-D-gluconate <-> Pyruvate + D-Glyceraldehyde 3-phosphate in the inside. 2-Dehydro-3-deoxy-6-phospho-D-gluconate <=> D-Glyceraldehyde 3-phosphate + Pyruvate (EC 4.1.2.55, 4.1.2.14), encoded by lp_0252.
- 2-Deoxy-D-ribose 5-phosphate <-> Acetaldehyde + D-Glyceraldehyde 3-phosphate in the inside. 2-Deoxy-D-ribose 5-phosphate <=> D-Glyceraldehyde 3-phosphate + Acetaldehyde (EC 4.1.2.4), encoded by lp_0497.
- alpha-D-Glucose 6-phosphate <-> beta-D-Fructose 6-phosphate in the inside. alpha-D-Glucose 6-phosphate <=> beta-D-Fructose 6-phosphate (EC 5.3.1.9), encoded by lp_2502.
- NADP+ + 6-Phospho-D-gluconate <-> H+ + NADPH + D-Ribulose 5-phosphate + CO2 in the inside. 6-Phospho-D-gluconate + NADP+ <=> D-Ribulose 5-phosphate + CO2 + NADPH + H+ (EC 1.1.1.351, 1.1.1.44), encoded by lp_1541.
- alpha-D-Glucose 6-phosphate <-> beta-D-Glucose 6-phosphate in the inside. alpha-D-Glucose 6-phosphate <=> beta-D-Glucose 6-phosphate (EC 5.3.1.9, 5.1.3.15), encoded by lp_2502.
- beta-D-Glucose 6-phosphate + NADP+ <-> D-Glucono-1,5-lactone 6-phosphate + H+ + NADPH in the inside. beta-D-Glucose 6-phosphate + NADP+ <=> D-Glucono-1,5-lactone 6-phosphate + NADPH + H+ (EC 1.1.1.363, 1.1.1.49), encoded by lp_2681.
- D-Glucosaminate-6-phosphate <-> Ammonia + 2-Dehydro-3-deoxy-6-phospho-D-gluconate in the inside. D-Glucosaminate-6-phosphate <=> 2-Dehydro-3-deoxy-6-phospho-D-gluconate + Ammonia (EC 4.3.1.29), encoded by lp_0251.
- ATP + 2-Dehydro-3-deoxy-D-gluconate <-> ADP + 2-Dehydro-3-deoxy-6-phospho-D-gluconate in the inside. ATP + 2-Dehydro-3-deoxy-D-gluconate <=> ADP + 2-Dehydro-3-deoxy-6-phospho-D-gluconate (EC 2.7.1.178, 2.7.1.45), encoded by lp_0253.
- ADP + 2-Deoxy-D-ribose 5-phosphate <-> Deoxyribose + ATP in the inside. 2-Deoxy-D-ribose 5-phosphate + ADP <=> Deoxyribose + ATP (EC 2.7.1.15, 2.7.1.229), encoded by lp_0500 or lp_2251 or lp_3660.

Genes: lp_2251, lp_3660, lp_0500, lp_2502, lp_0251, lp_0330, lp_2600, lp_3539, lp_0602, lp_2681, lp_0253, lp_1621, lp_0252, lp_1541, lp_1083, lp_3135, lp_3538, lp_0497, lp_0764, lp_1898, lp_0491, lp_0489, lp_0471, lp_2166